One subsystem of KBase model GCF_000218625.1, a genome-scale metabolic model of Flexistipes sinusarabici DSM 4947: 8 reactions and 10 genes.
The model file names no subsystems; reactions are grouped by the subsystem or pathway that their identifiers have in BiGG, VMH, KEGG or MetaCyc, so a group may be only a fragment of its pathway.

- NAD + L-Malate ⇌ NADH + Oxaloacetate + H+ in the cytosol. (S)-malate:NAD+ oxidoreductase (EC 1.1.1.299, 1.1.1.37), encoded by FLEXSI_RS03445. KEGG R00342.
- H2O + Acetyl-CoA + Oxaloacetate → CoA + H+ + Citrate in the cytosol. acetyl-CoA:oxaloacetate C-acetyltransferase (thioester-hydrolysing) (EC 2.3.3.1, 2.3.3.16, 2.3.3.3), encoded by FLEXSI_RS07865. KEGG R00351.
- Citrate ⇌ H2O + cis-Aconitate in the cytosol. citrate hydro-lyase (cis-aconitate-forming) (EC 4.2.1.3, 4.2.1.4), encoded by FLEXSI_RS03435 or FLEXSI_RS07710. KEGG R01325.
- Isocitrate ⇌ H2O + cis-Aconitate in the cytosol. isocitrate hydro-lyase (cis-aconitate-forming) (EC 4.2.1.3), encoded by FLEXSI_RS03435 or FLEXSI_RS07710. KEGG R01900.
- ATP + CoA + Succinate ⇌ ADP + Phosphate + Succinyl-CoA in the cytosol. Succinate:CoA ligase (ADP-forming) (EC 6.2.1.5), encoded by FLEXSI_RS03455 and FLEXSI_RS03450. KEGG R00405.
- L-Malate ⇌ H2O + Fumarate in the cytosol. (S)-malate hydro-lyase (fumarate-forming) (EC 4.2.1.2), encoded by (FLEXSI_RS03430 and FLEXSI_RS03425) or FLEXSI_RS03330. KEGG R01082.
- NADP + Isocitrate ⇌ NADPH + H+ + Oxalosuccinate in the cytosol. Isocitrate:NADP+ oxidoreductase (decarboxylating) (EC 1.1.1.42), encoded by FLEXSI_RS03440. KEGG R01899.
- H+ + Oxalosuccinate → CO2 + 2-Oxoglutarate in the cytosol. oxalosuccinate carboxy-lyase (2-oxoglutarate-forming) (EC 1.1.1.42, 4.1.1.-), encoded by FLEXSI_RS03440. KEGG R00268.

Subsystem: Citrate cycle (TCA cycle)